Gut microbiome atlas model msp_0713: Transport
Organism: [Clostridium] citroniae (metagenomic species pangenome msp_0713)
158 reactions.
The model file names no subsystems; reactions are grouped by the subsystem or pathway that their identifiers have in BiGG, VMH, KEGG or MetaCyc, so a group may be only a fragment of its pathway.

1. t_Cl
   Cl- [boundary] <-> Cl- [cytosol]

2. t_Sulfate
   Sulfate [boundary] <-> Sulfate [cytosol]

3. t_Cu2+
   Cu2+ [boundary] <-> Cu2+ [cytosol]

4. t_Mg
   Mg [boundary] <-> Mg [cytosol]

5. t_Ca2+
   Ca2+ [boundary] <-> Ca2+ [cytosol]

6. t_NH3
   NH3 [boundary] <-> NH3 [cytosol]

7. t_H2O
   H2O [boundary] <-> H2O [cytosol]

8. t_Biomass
   Biomass [boundary] <-> Biomass [cytosol]

9. t_Butyrate
   Butyrate [boundary] <-> Butyrate [cytosol]

10. t_D-Lactate
   D-Lactate [boundary] <-> D-Lactate [cytosol]

11. t_Ethanol
   Ethanol [boundary] <-> Ethanol [cytosol]

12. t_Formate
   Formate [boundary] <-> Formate [cytosol]

13. t_H2
   H2 [boundary] <-> H2 [cytosol]

14. t_L-Lactate
   L-Lactate [boundary] <-> L-Lactate [cytosol]

15. t_Nitrite
   Nitrite [boundary] <-> Nitrite [cytosol]

16. t_Phosphate
   Phosphate [boundary] <-> Phosphate [cytosol]

17. t_Propionate
   Propionate [boundary] <-> Propionate [cytosol]

18. t_O2
   O2 [boundary] <-> O2 [cytosol]

19. t_D-Glucose
   D-Glucose [boundary] <-> D-Glucose [cytosol]

20. t_CO2
   CO2 [boundary] <-> CO2 [cytosol]

21. t_Acetate
   Acetate [boundary] <-> Acetate [cytosol]

22. t_Succinate
   Succinate [boundary] <-> Succinate [cytosol]

23. t_(S,S)-2,3-Butanediol
   (S,S)-2,3-Butanediol [boundary] <-> (S,S)-2,3-Butanediol [cytosol]

24. t_BDOH
   BDOH [boundary] <-> BDOH [cytosol]

25. t_H2S
   H2S [boundary] <-> H2S [cytosol]

26. t_Fe2
   Fe2+ [boundary] <-> Fe2+ [cytosol]

27. t_fe3
   fe3 [boundary] <-> fe3 [cytosol]

28. t_Acetaldehyde
   Acetaldehyde [boundary] <-> Acetaldehyde [cytosol]

29. t_Adenosine
   Adenosine [boundary] <-> Adenosine [cytosol]

30. t_Allantoin
   Allantoin [boundary] <-> Allantoin [cytosol]

31. t_AMP
   AMP [boundary] <-> AMP [cytosol]

32. t_Amylotriose
   Amylotriose [boundary] <-> Amylotriose [cytosol]

33. t_BIOT
   BIOT [boundary] <-> BIOT [cytosol]

34. t_Choline
   Choline [boundary] <-> Choline [cytosol]

35. t_Cytidine
   Cytidine [boundary] <-> Cytidine [cytosol]

36. t_Cytosine
   Cytosine [boundary] <-> Cytosine [cytosol]

37. t_DAlanine
   D-Alanine [boundary] <-> D-Alanine [cytosol]

38. t_Deoxyadenosine
   Deoxyadenosine [boundary] <-> Deoxyadenosine [cytosol]

39. t_Deoxyguanosine
   Deoxyguanosine [boundary] <-> Deoxyguanosine [cytosol]

40. t_Deoxyinosine
   Deoxyinosine [boundary] <-> Deoxyinosine [cytosol]

41. t_Deoxyuridine
   Deoxyuridine [boundary] <-> Deoxyuridine [cytosol]

42. t_DRibose
   D-Ribose [boundary] <-> D-Ribose [cytosol]

43. t_DSerine
   D-Serine [boundary] <-> D-Serine [cytosol]

44. t_GLUM
   GLUM [boundary] <-> GLUM [cytosol]

45. t_Glycerol
   Glycerol [boundary] <-> Glycerol [cytosol]

46. t_GSH
   GSH [boundary] <-> GSH [cytosol]

47. t_Guanine
   Guanine [boundary] <-> Guanine [cytosol]

48. t_H2S2O3
   H2S2O3 [boundary] <-> H2S2O3 [cytosol]

49. t_Heme
   Heme [boundary] <-> Heme [cytosol]

50. t_Homocysteine
   Homocysteine [boundary] <-> Homocysteine [cytosol]

51. t_HYXN
   HYXN [boundary] <-> HYXN [cytosol]

52. t_Inosine
   Inosine [boundary] <-> Inosine [cytosol]

53. t_LACT
   LACT [boundary] <-> LACT [cytosol]

54. t_LAlanine
   L-Alanine [boundary] <-> L-Alanine [cytosol]

55. t_LArabinose
   L-Arabinose [boundary] <-> L-Arabinose [cytosol]

56. t_LArginine
   L-Arginine [boundary] <-> L-Arginine [cytosol]

57. t_LAsparagine
   L-Asparagine [boundary] <-> L-Asparagine [cytosol]

58. t_LAspartate
   L-Aspartate [boundary] <-> L-Aspartate [cytosol]

59. t_LCysteine
   L-Cysteine [boundary] <-> L-Cysteine [cytosol]

60. t_LGlutamate
   L-Glutamate [boundary] <-> L-Glutamate [cytosol]

61. t_LGlutamine
   L-Glutamine [boundary] <-> L-Glutamine [cytosol]

62. t_LHistidine
   L-Histidine [boundary] <-> L-Histidine [cytosol]

63. t_LInositol
   L-Inositol [boundary] <-> L-Inositol [cytosol]

64. t_LIsoleucine
   L-Isoleucine [boundary] <-> L-Isoleucine [cytosol]

65. t_LLeucine
   L-Leucine [boundary] <-> L-Leucine [cytosol]

66. t_LLysine
   L-Lysine [boundary] <-> L-Lysine [cytosol]

67. t_LMethionine
   L-Methionine [boundary] <-> L-Methionine [cytosol]

68. t_LPhenylalanine
   L-Phenylalanine [boundary] <-> L-Phenylalanine [cytosol]

69. t_LThreonine
   L-Threonine [boundary] <-> L-Threonine [cytosol]

70. t_LTryptophan
   L-Tryptophan [boundary] <-> L-Tryptophan [cytosol]

71. t_LTyrosine
   L-Tyrosine [boundary] <-> L-Tyrosine [cytosol]

72. t_LValine
   L-Valine [boundary] <-> L-Valine [cytosol]

73. t_Maltose
   Maltose [boundary] <-> Maltose [cytosol]

74. t_Niacin
   Niacin [boundary] <-> Niacin [cytosol]

75. t_Ornithine
   Ornithine [boundary] <-> Ornithine [cytosol]

76. t_PPi
   PPi [boundary] <-> PPi [cytosol]

77. t_XAN
   XAN [boundary] <-> XAN [cytosol]

78. t_1,3Propanediol
   1,3-Propanediol [boundary] <-> 1,3-Propanediol [cytosol]

79. t_5Deoxyadenosine
   5'-Deoxyadenosine [boundary] <-> 5'-Deoxyadenosine [cytosol]

80. t_Acetoacetate
   Acetoacetate [boundary] <-> Acetoacetate [cytosol]

81. t_BET
   BET [boundary] <-> BET [cytosol]

82. t_Citrate
   Citrate [boundary] <-> Citrate [cytosol]

83. t_CysGly
   Cys-Gly [boundary] <-> Cys-Gly [cytosol]

84. t_Dulcose
   Dulcose [boundary] <-> Dulcose [cytosol]

85. t_Glycine
   Glycine [boundary] <-> Glycine [cytosol]

86. t_Glycolaldehyde
   Glycolaldehyde [boundary] <-> Glycolaldehyde [cytosol]

87. t_LProline
   L-Proline [boundary] <-> L-Proline [cytosol]

88. t_Maltohexaose
   Maltohexaose [boundary] <-> Maltohexaose [cytosol]

89. t_Methanol
   Methanol [boundary] <-> Methanol [cytosol]

90. t_NAcetylDglucosamine
   N-Acetyl-D-glucosamine [boundary] <-> N-Acetyl-D-glucosamine [cytosol]

91. t_Putrescine
   Putrescine [boundary] <-> Putrescine [cytosol]

92. t_Pyridoxal
   Pyridoxal [boundary] <-> Pyridoxal [cytosol]

93. t_Riboflavin
   Riboflavin [boundary] <-> Riboflavin [cytosol]

94. t_Sorbitol
   Sorbitol [boundary] <-> Sorbitol [cytosol]

95. t_Spermidine
   Spermidine [boundary] <-> Spermidine [cytosol]

96. t_Sucrose
   Sucrose [boundary] <-> Sucrose [cytosol]

97. t_Taurine
   Taurine [boundary] <-> Taurine [cytosol]

98. t_Thiamin
   Thiamin [boundary] <-> Thiamin [cytosol]

99. t_Thymidine
   Thymidine [boundary] <-> Thymidine [cytosol]

100. t_Thyminose
   Thyminose [boundary] <-> Thyminose [cytosol]

101. t_TRHL
   TRHL [boundary] <-> TRHL [cytosol]

102. t_Uracil
   Uracil [boundary] <-> Uracil [cytosol]

103. t_Uridine
   Uridine [boundary] <-> Uridine [cytosol]

104. t_Mn2+
   Mn2+ [boundary] <-> Mn2+ [cytosol]

105. t_Formaldehyde
   Formaldehyde [boundary] <-> Formaldehyde [cytosol]

106. t_Fumarate
   Fumarate [boundary] <-> Fumarate [cytosol]

107. t_Adenine
   Adenine [boundary] <-> Adenine [cytosol]

108. t_Nicotinamide
   Nicotinamide [boundary] <-> Nicotinamide [cytosol]

109. t_4-Hydroxybenzoate
   4-Hydroxybenzoate [boundary] <-> 4-Hydroxybenzoate [cytosol]

110. t_Co2+
   Co2+ [boundary] <-> Co2+ [cytosol]

111. t_D-Arabinose
   D-Arabinose [boundary] <-> D-Arabinose [cytosol]

112. t_D-Glutamate
   D-Glutamate [boundary] <-> D-Glutamate [cytosol]

113. t_Chorismate
   Chorismate [boundary] <-> Chorismate [cytosol]

114. t_Folate
   Folate [boundary] <-> Folate [cytosol]

115. t_N-Acetyl-D-mannosamine
   N-Acetyl-D-mannosamine [boundary] <-> N-Acetyl-D-mannosamine [cytosol]

116. t_Siroheme
   Siroheme [boundary] <-> Siroheme [cytosol]

117. t_Menaquinone 7
   Menaquinone 7 [boundary] <-> Menaquinone 7 [cytosol]

118. NADH dehydrogenase (menaquinone-7 & 4 protons), EC 1.6.5.3
   NADH [cytosol] + 5 H+ [cytosol] + Menaquinone 7 [cytosol] -> NAD [cytosol] + mql7 [cytosol] + 4 H+ [extracellularC]

119. NADH dehydrogenase (Menaquinone 7 & 2 protons)
   NADH [cytosol] + 3 H+ [cytosol] + Menaquinone 7 [cytosol] -> NAD [cytosol] + mql7 [cytosol] + 2 H+ [extracellularC]

120. t_2-Demethylmenaquinone 8
   2-Demethylmenaquinone 8 [boundary] <-> 2-Demethylmenaquinone 8 [cytosol]

121. NADH dehydrogenase (demethylmenaquinone-8 & 3 protons) (periplasm), EC 1.6.5.3
   NADH [cytosol] + 2-Demethylmenaquinone 8 [cytosol] + H+ [extracellularC] -> NAD [cytosol] + 2-Demethylmenaquinol 8 [cytosol]

122. NADH dehydrogenase (demethylmenaquinone-8 & 2.8 protons), EC 1.6.5.3
   NADH [cytosol] + 3.8 H+ [cytosol] + 2-Demethylmenaquinone 8 [cytosol] -> NAD [cytosol] + 2-Demethylmenaquinol 8 [cytosol] + 2.8 H+ [extracellularC]

123. t_Menaquinone 8
   Menaquinone 8 [boundary] <-> Menaquinone 8 [cytosol]

124. NADH dehydrogenase (menaquinone-8 & 3 protons) (periplasm), EC 1.6.5.3
   NADH [cytosol] + 4 H+ [cytosol] + Menaquinone 8 [cytosol] -> NAD [cytosol] + Menaquinol 8 [cytosol] + 3 H+ [extracellularC]

125. NADH dehydrogenase (menaquinone-8 & 2 protons), EC 1.6.5.3
   NADH [cytosol] + 3 H+ [cytosol] + Menaquinone 8 [cytosol] -> NAD [cytosol] + Menaquinol 8 [cytosol] + 2 H+ [extracellularC]

126. t_Ubiquinone-8
   Ubiquinone-8 [boundary] <-> Ubiquinone-8 [cytosol]

127. t_2-Oxobutyrate
   2-Oxobutyrate [boundary] <-> 2-Oxobutyrate [cytosol]

128. t_3MOP
   3MOP [boundary] <-> 3MOP [cytosol]

129. t_Neu5Ac
   Neu5Ac [boundary] <-> Neu5Ac [cytosol]

130. t_Glycerol-3-phosphate
   Glycerol-3-phosphate [boundary] <-> Glycerol-3-phosphate [cytosol]

131. t_H+
   H+ [boundary] <-> H+ [cytosol]

132. t_indol
   indol [boundary] <-> indol [cytosol]

133. t_Nicotinamide ribonucleotide
   Nicotinamide ribonucleotide [boundary] <-> Nicotinamide ribonucleotide [cytosol]

134. t_PAN
   PAN [boundary] <-> PAN [cytosol]

135. t_Pyridoxal phosphate
   Pyridoxal phosphate [boundary] <-> Pyridoxal phosphate [cytosol]

136. t_Zn2+
   Zn2+ [boundary] <-> Zn2+ [cytosol]

137. t_meso-2,6-Diaminopimelate
   meso-2,6-Diaminopimelate [boundary] <-> meso-2,6-Diaminopimelate [cytosol]

138. t_L-Serine
   L-Serine [boundary] <-> L-Serine [cytosol]

139. t_D-Fructose
   D-Fructose [boundary] <-> D-Fructose [cytosol]

140. t_D-Mannose
   D-Mannose [boundary] <-> D-Mannose [cytosol]

141. t_Oxalate
   Oxalate [boundary] <-> Oxalate [cytosol]

142. t_beta D-Galactose
   beta D-Galactose [boundary] <-> beta D-Galactose [cytosol]

143. t_L-Fucose
   L-Fucose [boundary] <-> L-Fucose [cytosol]

144. t_Arabinan
   Arabinan [boundary] <-> Arabinan [cytosol]

145. t_Starch
   Starch [boundary] <-> Starch [cytosol]

146. t_octanoate
   octanoate [boundary] <-> octanoate [cytosol]

147. t_Melibiose
   Melibiose [boundary] <-> Melibiose [cytosol]

148. t_Amylose
   Amylose [boundary] <-> Amylose [cytosol]

149. t_Raffinose_Melitose
   Melitose [boundary] <-> Melitose [cytosol]

150. t_Isovaleric_acid
   Isovaleric acid [boundary] <-> Isovaleric acid [cytosol]

151. t_H2O2
   H2O2 [boundary] <-> H2O2 [cytosol]

152. NADH dehydrogenase (ubiquinone-8 & 3 protons) (periplasm), EC 1.6.5.3
   NADH [cytosol] + 4 H+ [cytosol] + Ubiquinone-8 [cytosol] -> NAD [cytosol] + Ubiquinol-8 [cytosol] + 3 H+ [extracellularC]

153. NADH:ubiquinone oxidoreductase, EC 1.6.5.3, 1.6.99.3
   QH2 [cytosol] -> Q [cytosol] + 2 H+ [extracellularC]

154. NADH dehydrogenase (ubiquinone-8 & 4 protons), EC 1.6.5.3
   NADH [cytosol] + 5 H+ [cytosol] + Ubiquinone-8 [cytosol] -> NAD [cytosol] + Ubiquinol-8 [cytosol] + 4 H+ [extracellularC]

155. NADH dehydrogenase (methylmenaquinone-7 & 4 protons), EC 1.6.5.3
   NADH [cytosol] + 5 H+ [cytosol] + methylmenaquinone 7 [cytosol] -> NAD [cytosol] + methymenaquinol 7 [cytosol] + 4 H+ [extracellularC]

156. NADH dehydrogenase (ubiquinone-8 & 3.5 protons), EC 1.6.5.3
   NADH [cytosol] + 4.5 H+ [cytosol] + Ubiquinone-8 [cytosol] -> NAD [cytosol] + Ubiquinol-8 [cytosol] + 3.5 H+ [extracellularC]

157. t_Sulfite
   Sulfite [boundary] <-> Sulfite [cytosol]

158. t_Nitrogen
   N2 [boundary] <-> N2 [cytosol]